Gut microbiome atlas model msp_0039: D-Glutamine and D-glutamate metabolism
Organism: Lachnospiraceae bacterium hRUG904 / Clostridiales bacterium RUG495 / [Clostridium] sp. CAG:127 (metagenomic species pangenome msp_0039)
4 reactions.
The model file names no subsystems; reactions are grouped by the subsystem or pathway that their identifiers have in BiGG, VMH, KEGG or MetaCyc, so a group may be only a fragment of its pathway.

reaction | equation | compartment | EC | gene rule | PMID
L-Glutamate racemase | L-Glutamate ⇌ D-Glutamate | cytosol | 5.1.1.3 | - | -
UDP-N-acetylmuramoyl-L-alanine:D-glutamate ligase(ADP-forming) | ATP + D-Glutamate + UDP-N-acetylmuramoyl-L-alanine → ADP + Phosphate + H+ + UDP-N-acetylmuramoyl-L-alanyl-D-glutamate | cytosol | 6.3.2.9 | - | -
D-Glutamine amidohydrolase | H2O + D-Glutamine → NH3 + D-Glutamate | cytosol | 3.5.1.2, 3.5.1.35, 3.5.1.38 | - | -
UDP-N-acetylmuramate:L-alanine ligase (ADP-forming) | ATP + L-Alanine + UDP-MurNAc → ADP + Phosphate + H+ + UDP-N-acetylmuramoyl-L-alanine | cytosol | 6.3.2.8 | - | -